# Degradation of aromatic compounds - Streptomyces goshikiensis
KEGG pathway sgk01220
Organism: Streptomyces goshikiensis (Prokaryotes > Bacteria > Actinomycetota > Streptomyces)
Derived from the reference map by orthology, which does not show that the pathway is active here.
Class: Pathway map

## Reactions
2-Hydroxymuconate <=> gamma-Oxalocrotonate (R03966, EC 5.3.2.6). Catalysed by 4-oxalocrotonate tautomerase: PET44_01290, PET44_35230.
4-Hydroxy-2-oxopentanoate => Pyruvate + Acetaldehyde. Acetaldehyde + Pyruvate <=> 4-Hydroxy-2-oxopentanoate (R00750, EC 4.1.3.39). Catalysed by 4-hydroxy 2-oxovalerate aldolase: dmpG (PET44_13720).
Acetaldehyde => Acetyl-CoA. Acetaldehyde + CoA + NAD+ <=> Acetyl-CoA + NADH + H+ (R00228, EC 1.2.1.10). Catalysed by acetaldehyde dehydrogenase: PET44_13725.
2-Hydroxy-5-methyl-cis,cis-muconate <=> 2-Oxo-5-methyl-cis-muconate (R05389, EC 5.3.2.6). Catalysed by 4-oxalocrotonate tautomerase: PET44_01290, PET44_35230.
trans-Cinnamate => cis-3-(3-Carboxyethenyl)-3,5-cyclohexadiene-1,2-diol. trans-Cinnamate + Oxygen + NADH + H+ <=> cis-3-(3-Carboxyethenyl)-3,5-cyclohexadiene-1,2-diol + NAD+ (R06783, EC 1.14.12.19). Catalysed by 3-phenylpropionate/trans-cinnamate dioxygenase ferredoxin reductase component: PET44_02925, PET44_09410, PET44_10950, PET44_31290; 3-phenylpropionate/trans-cinnamate dioxygenase ferredoxin component: PET44_08430.
trans-3-Hydroxycinnamate => trans-2,3-Dihydroxycinnamate. trans-3-Hydroxycinnamate + Oxygen + NADH + H+ <=> trans-2,3-Dihydroxycinnamate + H2O + NAD+ (R06787, EC 1.14.13.127). Catalysed by 3-(3-hydroxy-phenyl)propionate hydroxylase: PET44_24150, PET44_33885, PET44_33930.
p-Tolualdehyde => Toluate. p-Tolualdehyde + NADP+ + H2O <=> Toluate + NADPH + H+ (R05289, EC 1.2.1.28). Catalysed by benzaldehyde dehydrogenase (NAD): PET44_28155.
2-Methylbenzaldehyde => o-Toluate. 2-Methylbenzaldehyde + NADP+ + H2O <=> o-Toluate + NADPH + H+ (R05663, EC 1.2.1.28). Catalysed by benzaldehyde dehydrogenase (NAD): PET44_28155.
3-Methylbenzaldehyde => m-Methylbenzoate. 3-Methylbenzaldehyde + NADP+ + H2O <=> m-Methylbenzoate + NADPH + H+ (R05664, EC 1.2.1.28). Catalysed by benzaldehyde dehydrogenase (NAD): PET44_28155.
Benzaldehyde => Benzoate. Benzaldehyde + NAD+ + H2O <=> Benzoate + NADH + H+ (R01419, EC 1.2.1.28). Catalysed by benzaldehyde dehydrogenase (NAD): PET44_28155.
3-Hydroxybenzaldehyde => 3-Hydroxybenzoate. 3-Hydroxybenzaldehyde + NAD+ + H2O <=> 3-Hydroxybenzoate + NADH + H+ (R07667, EC 1.2.1.28). Catalysed by benzaldehyde dehydrogenase (NAD): PET44_28155.
Phenol => 4-Hydroxybenzoate. 4-Hydroxybenzoate <=> Phenol + CO2 (R01238, EC 4.1.1.61). Catalysed by flavin prenyltransferase: PET44_18825.
epsilon-Caprolactone => 6-Hydroxyhexanoic acid. epsilon-Caprolactone + H2O <=> 6-Hydroxyhexanoic acid (R03751, EC 3.1.1.17). Catalysed by gluconolactonase: PET44_02075.
Adipate semialdehyde => Adipate. Adipate semialdehyde + NADP+ + H2O <=> Adipate + NADPH + H+ (R05099, EC 1.2.1.4). Catalysed by NADP-dependent aldehyde dehydrogenase: PET44_08340.
3-(3-Hydroxyphenyl)propanoic acid => 3-(2,3-Dihydroxyphenyl)propanoate. 3-(3-Hydroxyphenyl)propanoic acid + Oxygen + NADH + H+ <=> 3-(2,3-Dihydroxyphenyl)propanoate + H2O + NAD+ (R06786, EC 1.14.13.127). Catalysed by 3-(3-hydroxy-phenyl)propionate hydroxylase: PET44_24150, PET44_33885, PET44_33930.
Phenylpropanoate => cis-3-(Carboxy-ethyl)-3,5-cyclo-hexadiene-1,2-diol. Phenylpropanoate + Oxygen + NADH + H+ <=> cis-3-(Carboxy-ethyl)-3,5-cyclo-hexadiene-1,2-diol + NAD+ (R06782, EC 1.14.12.19). Catalysed by 3-phenylpropionate/trans-cinnamate dioxygenase ferredoxin reductase component: PET44_02925, PET44_09410, PET44_10950, PET44_31290; 3-phenylpropionate/trans-cinnamate dioxygenase ferredoxin component: PET44_08430.
1-Hydroxymethylnaphthalene => 1-Naphthaldehyde. 1-Hydroxymethylnaphthalene + NAD+ <=> 1-Naphthaldehyde + NADH + H+ (R06917, EC 1.1.1.1). Catalysed by S-(hydroxymethyl)glutathione dehydrogenase / alcohol dehydrogenase: PET44_07455, PET44_10300.
(2-Naphthyl)methanol => 2-Naphthaldehyde. (2-Naphthyl)methanol + NAD+ <=> 2-Naphthaldehyde + NADH + H+ (R06927, EC 1.1.1.1). Catalysed by S-(hydroxymethyl)glutathione dehydrogenase / alcohol dehydrogenase: PET44_07455, PET44_10300.
